Organism: Mus musculus
Category: Metabolic
Propagated by homology from PW032851

## Summary
A triglyceride (TG, triacylglycerol, TAG, or triacylglyceride) is an ester derived from glycerol and three fatty acids. Triglycerides are the main constituents of body fat in humans and other animals, as well as vegetable fat. They are also present in the blood to enable the bidirectional transference of adipose fat and blood glucose from the liver, and are a major component of human skin oils. (Wikipedia) De novo biosynthesis of triglycerides is also known as the phosphatidic acid pathway, and it is mainly associated with the liver and adipose tissue. All membrane-localized enzymes are coloured dark green in the image. First, dihydroxyacetone phosphate (or glycerone phosphate) from glycolysis is used by the cytosolic enzyme glycerol-3-phosphate dehydrogenase [NAD(+)] to synthesize sn-glycerol 3-phosphate. Second, the mitochondrial outer membrane enzyme glycerol-3-phosphate acyltransferase esterifies an acyl-group to the sn-1 position of sn-glycerol 3-phosphate to form 1-acyl-sn-glycerol 3-phosphate (lysophosphatidic acid or LPA). The next three steps are localized to the endoplasmic reticulum membrane. The enzyme 1-acyl-sn-glycerol-3-phosphate acyltransferase converts LPA into phosphatidic acid (1,2-diacyl-sn-glycerol 3-phosphate) by esterifying an acyl-group to the sn-2 position of the glycerol backbone. Next, magnesium-dependent phosphatidate phosphatase catalyzes the conversion of phosphatidic acid into diacylglycerol. Last, the enzyme diacylglycerol O-acyltransferase synthesizes triacylglycerol from diacylglycerol and a fatty acyl-CoA.

## Reactions among these elements
1. Dihydroxyacetone phosphate + NADH => Glycerol 3-phosphate + NAD; catalyst: Glycerol-3-phosphate dehydrogenase [NAD(+)], cytoplasmic (Gpd1)
2. Decanoyl-CoA + Glycerol 3-phosphate => Coenzyme A + LysoPA(10:0/0:0); catalyst: Glycerol-3-phosphate acyltransferase (Gpam), glycerol-3-phosphate acyltransferase
3. LysoPA(10:0/0:0) + Anteisopentadecanoyl-CoA => Coenzyme A + PA(10:0/a-15:0); catalyst: 1-Acyl-sn-glycerol-3-phosphate acyltransferase (Agpat2)
4. PA(10:0/a-15:0) + Water => DG(10:0/a-15:0/0:0) + Phosphate; catalyst: Phosphatidate phosphatase (Lpin1)
5. DG(10:0/a-15:0/0:0) + Tridecanoyl-CoA => TG(10:0/a-15:0/13:0) + Coenzyme A; catalyst: Diacylglycerol O-acyltransferase

## Proteins
Glycerol-3-phosphate dehydrogenase [NAD(+)], cytoplasmic (Gpd1, P13707); Glycerol-3-phosphate dehydrogenase [NAD(+)], cytoplasmic (Gpd1, Q5DTS5); Glycerol-3-phosphate acyltransferase; 1-acyl-sn-glycerol-3-phosphate acyltransferase

## Genes in the diagram
Gpam, Agpat1, Lpin1, Dgat1

## Metabolites
Anteisopentadecanoyl-CoA; Coenzyme A; Decanoyl-CoA; DG(10:0/a-15:0/0:0); Dihydroxyacetone phosphate; Glycerol 3-phosphate; Hydrogen Ion; LysoPA(10:0/0:0); NAD; NADH; PA(10:0/a-15:0); Phosphate; TG(10:0/a-15:0/13:0); Tridecanoyl-CoA; Water

Pathway: De Novo Triacylglycerol Biosynthesis TG(10:0/a-15:0/13:0) (PW141267)